Fructose and mannose metabolism in Staphylococcus aureus subsp aureus JH9
Subsystem of AGORA2 Staphylococcus aureus subsp aureus JH9, a genome-scale metabolic model of Staphylococcus aureus subsp aureus JH9, version 2.01. It holds 6 reactions and 6 genes.

1. D-Fructose 1-Phosphate D-Glyceraldehyde-3-Phosphate-Lyase, EC 4.1.2.13
   D-Fructose 1-phosphate ⇌ Dihydroxyacetone phosphate + D-Glyceraldehyde  (cytosol)
   Genes: SAURJH9_RS11725
   Rhea 30854; KEGG R02568; MetaNetX MNXR99460

2. Hexokinase (D-Mannose:ATP), EC 2.7.1.1, 2.7.1.7
   ATP + D-Mannose → ADP + H+ + D-Mannose 6-phosphate  (cytosol)
   Rhea 11031; KEGG R01326; MetaNetX MNXR95795

3. Mannose-6-Phosphate Isomerase, EC 5.3.1.8
   D-Mannose 6-phosphate ⇌ D-Fructose 6-phosphate  (cytosol)
   Genes: SAURJH9_RS14540 or SAURJH9_RS11820
   KEGG R01819; MetaNetX MNXR101382

4. mannitol-1-phosphate 5-dehydrogenase, EC 1.1.1.17
   D-Mannitol 1-phosphate + NAD+ ⇌ D-Fructose 6-phosphate + H+ + NADH  (cytosol)
   Genes: SAURJH9_RS11880
   MetaNetX MNXR83262

5. Phosphomannomutase, EC 5.4.2.8
   D-Mannose 1-phosphate ⇌ D-Mannose 6-phosphate  (cytosol)
   Genes: SAURJH9_RS13695
   Rhea 11143; KEGG R01818; MetaNetX MNXR101729

6. Hexokinase (D-Fructose:ATP), EC 2.7.1.1, 2.7.1.4
   ATP + D-Fructose → ADP + D-Fructose 6-phosphate + H+  (cytosol)
   Genes: SAURJH9_RS11245
   KEGG R00867; MetaNetX MNXR100614